seed_model_SEED_model (FarukEfe/McMasterU-iGEM-2025-Modelling): Starch and sucrose metabolism
Organism: an organism or community that the file does not name
10 reactions.
The model file names no subsystems; reactions are grouped by the subsystem or pathway that their identifiers have in BiGG, VMH, KEGG or MetaCyc, so a group may be only a fragment of its pathway.

reaction | equation | compartment | EC | gene rule | PMID
UDP D glucuronate carboxy lyase UDP D xylose forming | H+ + UDPglucuronate => CO2 + UDP-xylose | cytosol_0 | 4.1.1.35 | unknown gene | -
sucrose alpha glucohydrolase d0 | H2O + Sucrose => ALPHA-D-GLUCOSE + FRUCTOSE | stroma_0 | 3.2.1.20, 3.2.1.26, 3.2.1.48 | unknown gene | -
ATP:D-fructose 6-phosphotransferase | ATP + FRUCTOSE => ADP + H+ + 6-O-phosphonato-beta-D-fructofuranose | stroma_0 | 2.7.1.1, 2.7.1.4 | unknown gene | -
sucrose alpha glucohydrolase m0 | H2O + Sucrose => ALPHA-D-GLUCOSE + FRUCTOSE | mitochondria_0 | 3.2.1.20, 3.2.1.26, 3.2.1.48 | unknown gene | -
ATP:D-fructose 6-phosphotransferase | ATP + FRUCTOSE => ADP + H+ + 6-O-phosphonato-beta-D-fructofuranose | mitochondria_0 | 2.7.1.1, 2.7.1.4 | unknown gene | -
sucrose alpha glucohydrolase n0 | H2O + Sucrose => ALPHA-D-GLUCOSE + FRUCTOSE | nucleus_0 | 3.2.1.20, 3.2.1.26, 3.2.1.48 | unknown gene | -
sucrose 6F phosphate phosphohydrolase | H2O + 6-Phosphosucrose <=> Phosphate + Sucrose | cytosol_0 | 3.1.3.24 | unknown gene | -
sucrose alpha glucohydrolase | H2O + Sucrose => ALPHA-D-GLUCOSE + FRUCTOSE | cytosol_0 | 3.2.1.20, 3.2.1.26, 3.2.1.48 | unknown gene | -
ATP:D-fructose 6-phosphotransferase | ATP + FRUCTOSE => ADP + H+ + 6-O-phosphonato-beta-D-fructofuranose | cytosol_0 | 2.7.1.1, 2.7.1.4 | unknown gene | -
UDP glucose D fructose 6 phosphate 2 alpha D glucosyltransferase | UDP-glucose + 6-O-phosphonato-beta-D-fructofuranose <=> UDP + 6-Phosphosucrose | cytosol_0 | 2.4.1.14 | unknown gene | -